Glutamate metabolism in an organism or community that the file does not name
Subsystem of 978_or_mb1_mdr_rdr_dp_mb2_lib_bz_fix (JorgeAEP/JorgeEspejel_MasterThesis), a genome-scale metabolic model of an organism or community that the file does not name. It holds 5 reactions and 10 genes.
The model file names no subsystems; reactions are grouped by the subsystem or pathway that their identifiers have in BiGG, VMH, KEGG or MetaCyc, so a group may be only a fragment of its pathway.

1. Glutamine synthetase (GLNS), EC 6.3.1.2
   ATP + L-Glutamate + Ammonium -> ADP + L-Glutamine + H+ + Phosphate  (cytosol)
   Genes: JMOCGI_00226 or JMOCGI_00592 or JMOCGI_00632 or JMOCGI_04719
   Rhea 16169, 16170; KEGG R00253; MetaNetX MNXR100024

2. Glutaminase (GLUN), EC 1.4.1.13, 1.4.7.1, 3.5.1.2, 3.5.1.38, 4.3.3.6, 6.3.4.2, 6.3.5.2, 6.3.5.4, 6.3.5.5
   L-Glutamine + H2O -> L-Glutamate + Ammonium  (cytosol)
   Genes: JMOCGI_02422
   Rhea 15889, 15890; KEGG R00256; MetaNetX MNXR100030

3. Glutamate Decarboxylase (GLUDC), EC 4.1.1.15
   L-Glutamate + H+ -> 4-Aminobutanoate + CO2  (cytosol)
   Genes: JMOCGI_04964
   Rhea 17785, 17786; KEGG R00261; MetaNetX MNXR95942

4. Glutamate dehydrogenase  NAD (GLUDxi), EC 1.4.1.2, 1.4.1.3, 1.4.1.4
   L-Glutamate + H2O + NAD+ <-> 2-Oxoglutarate + H+ + NADH + Ammonium  (cytosol)
   Genes: JMOCGI_01311
   Rhea 15133, 15134; KEGG R00243; MetaNetX MNXR100085

5. Glutamate synthase (NADPH) (GLUSy), EC 1.4.1.13
   2-Oxoglutarate + L-Glutamine + H+ + NADPH -> 2 L-Glutamate + NADP+  (cytosol)
   Genes: JMOCGI_04716 or (JMOCGI_04668 and JMOCGI_04669)
   Rhea 15501, 15502; KEGG R00114; MetaNetX MNXR100291